Pathway: Metabolic pathways - Nonlabens dokdonensis (part 1 of 6)
KEGG pathway ndo01100
Organism: Nonlabens dokdonensis (Prokaryotes > Bacteria > Bacteroidota > Nonlabens)
Derived from the reference map by orthology, which does not show that the pathway is active here.
Class: Pathway map

[Fatty acid biosynthesis, elongation (module M00083, complete in this genome)]
Step 1: Acetyl-[acyl-carrier protein] + Malonyl-[acyl-carrier protein] <=> Acetoacetyl-[acp]. Acetyl-[acyl-carrier protein] + Malonyl-[acyl-carrier protein] <=> Acetoacetyl-[acp] + CO2 + Acyl-carrier protein (R04355, EC 2.3.1.179, 2.3.1.41). Catalysed by 3-oxoacyl-[acyl-carrier-protein] synthase I: DDD_3150; 3-oxoacyl-[acyl-carrier-protein] synthase II: DDD_1197, fabF (DDD_1273).
Step 2: Acetoacetyl-[acp] <=> (3R)-3-Hydroxybutanoyl-[acyl-carrier protein]. (3R)-3-Hydroxybutanoyl-[acyl-carrier protein] + NADP+ <=> Acetoacetyl-[acp] + NADPH + H+ (R04533, EC 1.1.1.100). Catalysed by 3-oxoacyl-[acyl-carrier protein] reductase: DDD_2056, DDD_2710, fabG (DDD_2885).
Step 3: (3R)-3-Hydroxybutanoyl-[acyl-carrier protein] <=> But-2-enoyl-[acyl-carrier protein]. (3R)-3-Hydroxybutanoyl-[acyl-carrier protein] <=> But-2-enoyl-[acyl-carrier protein] + H2O (R04428, EC 4.2.1.59). Catalysed by 3-hydroxyacyl-[acyl-carrier-protein] dehydratase: fabZ (DDD_3153); UDP-3-O-[3-hydroxymyristoyl] N-acetylglucosamine deacetylase / 3-hydroxyacyl-[acyl-carrier-protein] dehydratase: DDD_2879.
Step 4: But-2-enoyl-[acyl-carrier protein] <=> Butyryl-[acp]. Butyryl-[acp] + NAD+ <=> But-2-enoyl-[acyl-carrier protein] + NADH + H+ (R04429, EC 1.3.1.9). Catalysed by enoyl-[acyl-carrier protein] reductase I: fabI (DDD_3593); enoyl-[acyl-carrier protein] reductase II: DDD_0028. Alternatively: Butyryl-[acp] + NADP+ <=> But-2-enoyl-[acyl-carrier protein] + NADPH + H+ (R04430, EC 1.3.1.10, 1.3.1.104). Catalysed by enoyl-[acyl-carrier protein] reductase I: fabI; enoyl-[acyl-carrier protein] reductase III: DDD_3154.
Step 5: Butyryl-[acp] + Malonyl-[acyl-carrier protein] <=> 3-Oxohexanoyl-[acp]. Butyryl-[acp] + Malonyl-[acyl-carrier protein] <=> 3-Oxohexanoyl-[acp] + CO2 + Acyl-carrier protein (R04952, EC 2.3.1.179, 2.3.1.41). Catalysed by 3-oxoacyl-[acyl-carrier-protein] synthase I: DDD_3150; 3-oxoacyl-[acyl-carrier-protein] synthase II: DDD_1197, fabF.
Step 6: 3-Oxohexanoyl-[acp] <=> (3R)-3-Hydroxyhexanoyl-[acyl-carrier protein]. (3R)-3-Hydroxyhexanoyl-[acyl-carrier protein] + NADP+ <=> 3-Oxohexanoyl-[acp] + NADPH + H+ (R04953, EC 1.1.1.100). Catalysed by 3-oxoacyl-[acyl-carrier protein] reductase: DDD_2056, DDD_2710, fabG.
Step 7: (3R)-3-Hydroxyhexanoyl-[acyl-carrier protein] <=> trans-Hex-2-enoyl-[acp]. (3R)-3-Hydroxyhexanoyl-[acyl-carrier protein] <=> trans-Hex-2-enoyl-[acp] + H2O (R04954, EC 4.2.1.59). Catalysed by 3-hydroxyacyl-[acyl-carrier-protein] dehydratase: fabZ; UDP-3-O-[3-hydroxymyristoyl] N-acetylglucosamine deacetylase / 3-hydroxyacyl-[acyl-carrier-protein] dehydratase: DDD_2879.
Step 8: trans-Hex-2-enoyl-[acp] <=> Hexanoyl-[acp]. Hexanoyl-[acp] + NAD+ <=> trans-Hex-2-enoyl-[acp] + NADH + H+ (R04955, EC 1.3.1.9). Catalysed by enoyl-[acyl-carrier protein] reductase I: fabI; enoyl-[acyl-carrier protein] reductase II: DDD_0028. Alternatively: Hexanoyl-[acp] + NADP+ <=> trans-Hex-2-enoyl-[acp] + NADPH + H+ (R04956, EC 1.3.1.10, 1.3.1.104). Catalysed by enoyl-[acyl-carrier protein] reductase I: fabI; enoyl-[acyl-carrier protein] reductase III: DDD_3154.
Step 9: Hexanoyl-[acp] + Malonyl-[acyl-carrier protein] <=> 3-Oxooctanoyl-[acp]. Hexanoyl-[acp] + Malonyl-[acyl-carrier protein] <=> 3-Oxooctanoyl-[acp] + CO2 + Acyl-carrier protein (R04957, EC 2.3.1.179, 2.3.1.41). Catalysed by 3-oxoacyl-[acyl-carrier-protein] synthase I: DDD_3150; 3-oxoacyl-[acyl-carrier-protein] synthase II: DDD_1197, fabF.
Step 10: 3-Oxooctanoyl-[acp] <=> (3R)-3-Hydroxyoctanoyl-[acyl-carrier protein]. (3R)-3-Hydroxyoctanoyl-[acyl-carrier protein] + NADP+ <=> 3-Oxooctanoyl-[acp] + NADPH + H+ (R04536, EC 1.1.1.100). Catalysed by 3-oxoacyl-[acyl-carrier protein] reductase: DDD_2056, DDD_2710, fabG.
Step 11: (3R)-3-Hydroxyoctanoyl-[acyl-carrier protein] <=> trans-Oct-2-enoyl-[acp]. (3R)-3-Hydroxyoctanoyl-[acyl-carrier protein] <=> trans-Oct-2-enoyl-[acp] + H2O (R04537, EC 4.2.1.59). Catalysed by 3-hydroxyacyl-[acyl-carrier-protein] dehydratase: fabZ; UDP-3-O-[3-hydroxymyristoyl] N-acetylglucosamine deacetylase / 3-hydroxyacyl-[acyl-carrier-protein] dehydratase: DDD_2879.
Step 12: trans-Oct-2-enoyl-[acp] <=> Octanoyl-[acp]. Octanoyl-[acp] + NAD+ <=> trans-Oct-2-enoyl-[acp] + NADH + H+ (R04958, EC 1.3.1.9). Catalysed by enoyl-[acyl-carrier protein] reductase I: fabI; enoyl-[acyl-carrier protein] reductase II: DDD_0028. Alternatively: Octanoyl-[acp] + NADP+ <=> trans-Oct-2-enoyl-[acp] + NADPH + H+ (R04959, EC 1.3.1.10, 1.3.1.104). Catalysed by enoyl-[acyl-carrier protein] reductase I: fabI; enoyl-[acyl-carrier protein] reductase III: DDD_3154.
Step 13: Octanoyl-[acp] + Malonyl-[acyl-carrier protein] <=> 3-Oxodecanoyl-[acp]. Octanoyl-[acp] + Malonyl-[acyl-carrier protein] <=> 3-Oxodecanoyl-[acp] + CO2 + Acyl-carrier protein (R04960, EC 2.3.1.179, 2.3.1.41). Catalysed by 3-oxoacyl-[acyl-carrier-protein] synthase I: DDD_3150; 3-oxoacyl-[acyl-carrier-protein] synthase II: DDD_1197, fabF.
Step 14: 3-Oxodecanoyl-[acp] <=> (3R)-3-Hydroxydecanoyl-[acyl-carrier protein]. (3R)-3-Hydroxydecanoyl-[acyl-carrier protein] + NADP+ <=> 3-Oxodecanoyl-[acp] + NADPH (R04534, EC 1.1.1.100). Catalysed by 3-oxoacyl-[acyl-carrier protein] reductase: DDD_2056, DDD_2710, fabG.
Step 15: (3R)-3-Hydroxydecanoyl-[acyl-carrier protein] <=> trans-Dec-2-enoyl-[acp]. (3R)-3-Hydroxydecanoyl-[acyl-carrier protein] <=> trans-Dec-2-enoyl-[acp] + H2O (R04535, EC 4.2.1.59). Catalysed by 3-hydroxyacyl-[acyl-carrier-protein] dehydratase: fabZ; UDP-3-O-[3-hydroxymyristoyl] N-acetylglucosamine deacetylase / 3-hydroxyacyl-[acyl-carrier-protein] dehydratase: DDD_2879.
Step 16: trans-Dec-2-enoyl-[acp] <=> Decanoyl-[acp]. Decanoyl-[acp] + NAD+ <=> trans-Dec-2-enoyl-[acp] + NADH + H+ (R04961, EC 1.3.1.9). Catalysed by enoyl-[acyl-carrier protein] reductase I: fabI; enoyl-[acyl-carrier protein] reductase II: DDD_0028. Alternatively: Decanoyl-[acp] + NADP+ <=> trans-Dec-2-enoyl-[acp] + NADPH + H+ (R04962, EC 1.3.1.10, 1.3.1.104). Catalysed by enoyl-[acyl-carrier protein] reductase I: fabI; enoyl-[acyl-carrier protein] reductase III: DDD_3154.
Step 17: Decanoyl-[acp] + Malonyl-[acyl-carrier protein] <=> 3-Oxododecanoyl-[acp]. Decanoyl-[acp] + Malonyl-[acyl-carrier protein] <=> 3-Oxododecanoyl-[acp] + CO2 + Acyl-carrier protein (R04963, EC 2.3.1.179, 2.3.1.41). Catalysed by 3-oxoacyl-[acyl-carrier-protein] synthase I: DDD_3150; 3-oxoacyl-[acyl-carrier-protein] synthase II: DDD_1197, fabF.
Step 18: 3-Oxododecanoyl-[acp] <=> (3R)-3-Hydroxydodecanoyl-[acyl-carrier protein]. (3R)-3-Hydroxydodecanoyl-[acyl-carrier protein] + NADP+ <=> 3-Oxododecanoyl-[acp] + NADPH + H+ (R04964, EC 1.1.1.100). Catalysed by 3-oxoacyl-[acyl-carrier protein] reductase: DDD_2056, DDD_2710, fabG.
Step 19: (3R)-3-Hydroxydodecanoyl-[acyl-carrier protein] <=> trans-Dodec-2-enoyl-[acp]. (3R)-3-Hydroxydodecanoyl-[acyl-carrier protein] <=> trans-Dodec-2-enoyl-[acp] + H2O (R04965, EC 4.2.1.59). Catalysed by 3-hydroxyacyl-[acyl-carrier-protein] dehydratase: fabZ; UDP-3-O-[3-hydroxymyristoyl] N-acetylglucosamine deacetylase / 3-hydroxyacyl-[acyl-carrier-protein] dehydratase: DDD_2879.
Step 20: trans-Dodec-2-enoyl-[acp] <=> Dodecanoyl-[acyl-carrier protein]. Dodecanoyl-[acyl-carrier protein] + NAD+ <=> trans-Dodec-2-enoyl-[acp] + NADH + H+ (R04724, EC 1.3.1.9). Catalysed by enoyl-[acyl-carrier protein] reductase I: fabI; enoyl-[acyl-carrier protein] reductase II: DDD_0028. Alternatively: Dodecanoyl-[acyl-carrier protein] + NADP+ <=> trans-Dodec-2-enoyl-[acp] + NADPH + H+ (R04725, EC 1.3.1.10, 1.3.1.104). Catalysed by enoyl-[acyl-carrier protein] reductase I: fabI; enoyl-[acyl-carrier protein] reductase III: DDD_3154.
Step 21: Dodecanoyl-[acyl-carrier protein] + Malonyl-[acyl-carrier protein] <=> 3-Oxotetradecanoyl-[acp]. Dodecanoyl-[acyl-carrier protein] + Malonyl-[acyl-carrier protein] <=> 3-Oxotetradecanoyl-[acp] + CO2 + Acyl-carrier protein (R04726, EC 2.3.1.179, 2.3.1.41). Catalysed by 3-oxoacyl-[acyl-carrier-protein] synthase I: DDD_3150; 3-oxoacyl-[acyl-carrier-protein] synthase II: DDD_1197, fabF.
Step 22: 3-Oxotetradecanoyl-[acp] <=> (3R)-3-Hydroxytetradecanoyl-[acyl-carrier protein]. (3R)-3-Hydroxytetradecanoyl-[acyl-carrier protein] + NADP+ <=> 3-Oxotetradecanoyl-[acp] + NADPH + H+ (R04566, EC 1.1.1.100). Catalysed by 3-oxoacyl-[acyl-carrier protein] reductase: DDD_2056, DDD_2710, fabG.
Step 23: (3R)-3-Hydroxytetradecanoyl-[acyl-carrier protein] <=> trans-Tetradec-2-enoyl-[acp]. (3R)-3-Hydroxytetradecanoyl-[acyl-carrier protein] <=> trans-Tetradec-2-enoyl-[acp] + H2O (R04568, EC 4.2.1.59). Catalysed by 3-hydroxyacyl-[acyl-carrier-protein] dehydratase: fabZ; UDP-3-O-[3-hydroxymyristoyl] N-acetylglucosamine deacetylase / 3-hydroxyacyl-[acyl-carrier-protein] dehydratase: DDD_2879.
Step 24: trans-Tetradec-2-enoyl-[acp] <=> Tetradecanoyl-[acp]. Tetradecanoyl-[acp] + NAD+ <=> trans-Tetradec-2-enoyl-[acp] + NADH + H+ (R04966, EC 1.3.1.9). Catalysed by enoyl-[acyl-carrier protein] reductase I: fabI; enoyl-[acyl-carrier protein] reductase II: DDD_0028. Alternatively: Tetradecanoyl-[acp] + NADP+ <=> trans-Tetradec-2-enoyl-[acp] + NADPH + H+ (R04967, EC 1.3.1.10, 1.3.1.104). Catalysed by enoyl-[acyl-carrier protein] reductase I: fabI; enoyl-[acyl-carrier protein] reductase III: DDD_3154.
Step 25: Tetradecanoyl-[acp] + Malonyl-[acyl-carrier protein] <=> 3-Oxohexadecanoyl-[acp]. Tetradecanoyl-[acp] + Malonyl-[acyl-carrier protein] <=> 3-Oxohexadecanoyl-[acp] + CO2 + Acyl-carrier protein (R04968, EC 2.3.1.179, 2.3.1.41). Catalysed by 3-oxoacyl-[acyl-carrier-protein] synthase I: DDD_3150; 3-oxoacyl-[acyl-carrier-protein] synthase II: DDD_1197, fabF.
Step 26: 3-Oxohexadecanoyl-[acp] <=> (3R)-3-Hydroxypalmitoyl-[acyl-carrier protein]. (3R)-3-Hydroxypalmitoyl-[acyl-carrier protein] + NADP+ <=> 3-Oxohexadecanoyl-[acp] + NADPH + H+ (R04543, EC 1.1.1.100). Catalysed by 3-oxoacyl-[acyl-carrier protein] reductase: DDD_2056, DDD_2710, fabG.
Step 27: (3R)-3-Hydroxypalmitoyl-[acyl-carrier protein] <=> trans-Hexadec-2-enoyl-[acp]. (3R)-3-Hydroxypalmitoyl-[acyl-carrier protein] <=> trans-Hexadec-2-enoyl-[acp] + H2O (R04544, EC 4.2.1.59). Catalysed by 3-hydroxyacyl-[acyl-carrier-protein] dehydratase: fabZ; UDP-3-O-[3-hydroxymyristoyl] N-acetylglucosamine deacetylase / 3-hydroxyacyl-[acyl-carrier-protein] dehydratase: DDD_2879.
Step 28: trans-Hexadec-2-enoyl-[acp] <=> Hexadecanoyl-[acp]. Hexadecanoyl-[acp] + NAD+ <=> trans-Hexadec-2-enoyl-[acp] + NADH + H+ (R04969, EC 1.3.1.9). Catalysed by enoyl-[acyl-carrier protein] reductase I: fabI; enoyl-[acyl-carrier protein] reductase II: DDD_0028. Alternatively: Hexadecanoyl-[acp] + NADP+ <=> trans-Hexadec-2-enoyl-[acp] + NADPH + H+ (R04970, EC 1.3.1.10, 1.3.1.104). Catalysed by enoyl-[acyl-carrier protein] reductase I: fabI; enoyl-[acyl-carrier protein] reductase III: DDD_3154.

[Citrate cycle (TCA cycle, Krebs cycle) (module M00009, complete in this genome)]
Step 1: Acetyl-CoA + Oxaloacetate <=> Citrate. Citrate + CoA <=> Acetyl-CoA + H2O + Oxaloacetate (R00351, EC 2.3.3.1). Catalysed by citrate synthase: gltA (DDD_0510).
Step 2: Citrate <=> Isocitrate. Citrate <=> cis-Aconitate + H2O (R01325, EC 4.2.1.3). Catalysed by aconitate hydratase: DDD_2383. Then: Isocitrate <=> cis-Aconitate + H2O (R01900, EC 4.2.1.3). Catalysed by aconitate hydratase: DDD_2383. Alternatively: Citrate <=> Isocitrate (R01324, EC 4.2.1.3). Catalysed by aconitate hydratase: DDD_2383.
Step 3: Isocitrate <=> 2-Oxoglutarate. Isocitrate + NADP+ <=> Oxalosuccinate + NADPH + H+ (R01899, EC 1.1.1.42). Catalysed by isocitrate dehydrogenase: DDD_0127, leuB-2 (DDD_3486). Then: Oxalosuccinate <=> 2-Oxoglutarate + CO2 (R00268, EC 1.1.1.42). Catalysed by isocitrate dehydrogenase: DDD_0127, leuB-2. Alternatively: Isocitrate + NADP+ <=> 2-Oxoglutarate + CO2 + NADPH + H+ (R00267, EC 1.1.1.42). Catalysed by isocitrate dehydrogenase: DDD_0127, leuB-2.
Step 4: 2-Oxoglutarate + Enzyme N6-(lipoyl)lysine => [Dihydrolipoyllysine-residue succinyltransferase] S-succinyldihydrolipoyllysine. 2-Oxoglutarate + Thiamin diphosphate <=> 3-Carboxy-1-hydroxypropyl-ThPP + CO2 (R00621, EC 1.2.4.2). Catalysed by 2-oxoglutarate dehydrogenase E1 component: kgd (DDD_1715). Then: 3-Carboxy-1-hydroxypropyl-ThPP + Enzyme N6-(lipoyl)lysine <=> [Dihydrolipoyllysine-residue succinyltransferase] S-succinyldihydrolipoyllysine + Thiamin diphosphate (R03316, EC 1.2.4.2). Catalysed by 2-oxoglutarate dehydrogenase E1 component: kgd. Alternatively: 2-Oxoglutarate + Enzyme N6-(lipoyl)lysine <=> [Dihydrolipoyllysine-residue succinyltransferase] S-succinyldihydrolipoyllysine + CO2 (R01700, EC 1.2.4.2). Catalysed by 2-oxoglutarate dehydrogenase E1 component: kgd.
Step 5: [Dihydrolipoyllysine-residue succinyltransferase] S-succinyldihydrolipoyllysine => Succinyl-CoA + Enzyme N6-(dihydrolipoyl)lysine. Succinyl-CoA + Enzyme N6-(dihydrolipoyl)lysine <=> CoA + [Dihydrolipoyllysine-residue succinyltransferase] S-succinyldihydrolipoyllysine (R02570, EC 2.3.1.61). Catalysed by 2-oxoglutarate dehydrogenase E2 component (dihydrolipoamide succinyltransferase): bfmBB (DDD_0453), sucB (DDD_1716), pdhC (DDD_2198).
Step 6: Enzyme N6-(dihydrolipoyl)lysine <=> Enzyme N6-(lipoyl)lysine. Enzyme N6-(dihydrolipoyl)lysine + NAD+ <=> Enzyme N6-(lipoyl)lysine + NADH + H+ (R07618, EC 1.8.1.4). Catalysed by dihydrolipoyl dehydrogenase: lpdA2 (DDD_2157), lpd (DDD_3568).
Step 7: Succinyl-CoA <=> Succinate. ATP + Succinate + CoA <=> ADP + Orthophosphate + Succinyl-CoA (R00405, EC 6.2.1.5). Catalysed by succinyl-CoA synthetase alpha subunit: sucD (DDD_2884); succinyl-CoA synthetase beta subunit: sucC (DDD_2866).
Step 8: Succinate <=> Fumarate. Quinone + Succinate <=> Hydroquinone + Fumarate (R02164, EC 1.3.5.1). Catalysed by succinate dehydrogenase flavoprotein subunit: sdhA (DDD_1537); succinate dehydrogenase iron-sulfur subunit: sdhB (DDD_1538); succinate dehydrogenase cytochrome b subunit: sdhC (DDD_1536).
Step 9: Fumarate <=> (S)-Malate. (S)-Malate <=> Fumarate + H2O (R01082, EC 4.2.1.2). Catalysed by fumarate hydratase, class II: fumC (DDD_3398).
Step 10: (S)-Malate <=> Oxaloacetate. (S)-Malate + NAD+ <=> Oxaloacetate + NADH + H+ (R00342, EC 1.1.1.37). Catalysed by malate dehydrogenase: mdh (DDD_0422).

[De novo purine biosynthesis, PRPP + glutamine => IMP (module M00048, complete in this genome)]
Step 1: 5-Phospho-alpha-D-ribose 1-diphosphate + L-Glutamine <=> 5-Phosphoribosylamine. 5-Phosphoribosylamine + Diphosphate + L-Glutamate <=> L-Glutamine + 5-Phospho-alpha-D-ribose 1-diphosphate + H2O (R01072, EC 2.4.2.14). Catalysed by amidophosphoribosyltransferase: DDD_1104.
Step 2: 5-Phosphoribosylamine <=> 5'-Phosphoribosylglycinamide. ATP + 5-Phosphoribosylamine + Glycine <=> ADP + Orthophosphate + 5'-Phosphoribosylglycinamide (R04144, EC 6.3.4.13). Catalysed by phosphoribosylamine---glycine ligase: purD (DDD_1372).
Step 3: 5'-Phosphoribosylglycinamide <=> 5'-Phosphoribosyl-N-formylglycinamide. 10-Formyltetrahydrofolate + 5'-Phosphoribosylglycinamide <=> Tetrahydrofolate + 5'-Phosphoribosyl-N-formylglycinamide (R04325, EC 2.1.2.2). Catalysed by phosphoribosylglycinamide formyltransferase 1: purN (DDD_1271).
Step 4: 5'-Phosphoribosyl-N-formylglycinamide <=> 2-(Formamido)-N1-(5'-phosphoribosyl)acetamidine. ATP + 5'-Phosphoribosyl-N-formylglycinamide + L-Glutamine + H2O <=> ADP + Orthophosphate + 2-(Formamido)-N1-(5'-phosphoribosyl)acetamidine + L-Glutamate (R04463, EC 6.3.5.3). Catalysed by phosphoribosylformylglycinamidine synthase: DDD_3300.
Step 5: 2-(Formamido)-N1-(5'-phosphoribosyl)acetamidine <=> Aminoimidazole ribotide. ATP + 2-(Formamido)-N1-(5'-phosphoribosyl)acetamidine <=> ADP + Orthophosphate + Aminoimidazole ribotide (R04208, EC 6.3.3.1). Catalysed by phosphoribosylformylglycinamidine cyclo-ligase: DDD_2767.
Step 6: Aminoimidazole ribotide <=> 5-Carboxyamino-1-(5-phospho-D-ribosyl)imidazole. ATP + Aminoimidazole ribotide + HCO3- <=> ADP + Orthophosphate + 5-Carboxyamino-1-(5-phospho-D-ribosyl)imidazole (R07404, EC 6.3.4.18). Catalysed by 5-(carboxyamino)imidazole ribonucleotide synthase: DDD_2020.
Step 7: 5-Carboxyamino-1-(5-phospho-D-ribosyl)imidazole <=> 1-(5-Phospho-D-ribosyl)-5-amino-4-imidazolecarboxylate (R07405, EC 5.4.99.18). Catalysed by 5-(carboxyamino)imidazole ribonucleotide mutase: purE (DDD_2478).
Step 8: 1-(5-Phospho-D-ribosyl)-5-amino-4-imidazolecarboxylate <=> 1-(5'-Phosphoribosyl)-5-amino-4-(N-succinocarboxamide)-imidazole. ATP + 1-(5-Phospho-D-ribosyl)-5-amino-4-imidazolecarboxylate + L-Aspartate <=> ADP + Orthophosphate + 1-(5'-Phosphoribosyl)-5-amino-4-(N-succinocarboxamide)-imidazole (R04591, EC 6.3.2.6). Catalysed by phosphoribosylaminoimidazole-succinocarboxamide synthase: DDD_2972.
Step 9: 1-(5'-Phosphoribosyl)-5-amino-4-(N-succinocarboxamide)-imidazole <=> 1-(5'-Phosphoribosyl)-5-amino-4-imidazolecarboxamide. 1-(5'-Phosphoribosyl)-5-amino-4-(N-succinocarboxamide)-imidazole <=> Fumarate + 1-(5'-Phosphoribosyl)-5-amino-4-imidazolecarboxamide (R04559, EC 4.3.2.2). Catalysed by adenylosuccinate lyase: purB (DDD_2431).
Step 10: 1-(5'-Phosphoribosyl)-5-amino-4-imidazolecarboxamide <=> 1-(5'-Phosphoribosyl)-5-formamido-4-imidazolecarboxamide. 10-Formyltetrahydrofolate + 1-(5'-Phosphoribosyl)-5-amino-4-imidazolecarboxamide <=> Tetrahydrofolate + 1-(5'-Phosphoribosyl)-5-formamido-4-imidazolecarboxamide (R04560, EC 2.1.2.3). Catalysed by phosphoribosylaminoimidazolecarboxamide formyltransferase / IMP cyclohydrolase: purH (DDD_1984).
Step 11: 1-(5'-Phosphoribosyl)-5-formamido-4-imidazolecarboxamide <=> IMP. IMP + H2O <=> 1-(5'-Phosphoribosyl)-5-formamido-4-imidazolecarboxamide (R01127, EC 3.5.4.10). Catalysed by phosphoribosylaminoimidazolecarboxamide formyltransferase / IMP cyclohydrolase: purH.

[Heme biosynthesis, plants and bacteria, glutamate => heme (module M00121, complete in this genome)]
Step 1: L-Glutamate <=> L-Glutamyl-tRNA(Glu). tRNA(Glu) + L-Glutamate + ATP <=> L-Glutamyl-tRNA(Glu) + Diphosphate + AMP (R05578, EC 6.1.1.17). Catalysed by glutamyl-tRNA synthetase: gltX (DDD_1419).
Step 2: L-Glutamyl-tRNA(Glu) <=> (S)-4-Amino-5-oxopentanoate. L-Glutamyl-tRNA(Glu) + NADPH + H+ <=> (S)-4-Amino-5-oxopentanoate + tRNA(Glu) + NADP+ (R04109, EC 1.2.1.70). Catalysed by glutamyl-tRNA reductase: hemA (DDD_1707).
Step 3: (S)-4-Amino-5-oxopentanoate <=> 5-Aminolevulinate. 5-Aminolevulinate <=> (S)-4-Amino-5-oxopentanoate (R02272, EC 5.4.3.8). Catalysed by glutamate-1-semialdehyde 2,1-aminomutase: hemL (DDD_2213).
Step 4: 5-Aminolevulinate <=> Porphobilinogen. 2 5-Aminolevulinate <=> Porphobilinogen + 2 H2O (R00036, EC 4.2.1.24). Catalysed by porphobilinogen synthase: hemB (DDD_1192).
Step 5: Porphobilinogen <=> Hydroxymethylbilane. 4 Porphobilinogen + H2O <=> Hydroxymethylbilane + 4 Ammonia (R00084, EC 2.5.1.61). Catalysed by hydroxymethylbilane synthase: hemC (DDD_1706).
Step 6: Hydroxymethylbilane <=> Uroporphyrinogen III. Hydroxymethylbilane <=> Uroporphyrinogen III + H2O (R03165, EC 4.2.1.75). Catalysed by uroporphyrinogen-III synthase: hemD (DDD_1063).
Step 7: Uroporphyrinogen III <=> Coproporphyrinogen III. Uroporphyrinogen III <=> Coproporphyrinogen III + 4 CO2 (R03197, EC 4.1.1.37). Catalysed by uroporphyrinogen decarboxylase: hemE (DDD_1655).
Step 8: Coproporphyrinogen III <=> Protoporphyrinogen IX. Coproporphyrinogen III + Oxygen <=> Protoporphyrinogen IX + 2 CO2 + 2 H2O (R03220, EC 1.3.3.3). Catalysed by coproporphyrinogen III oxidase: hemF (DDD_1653). Alternatively: Coproporphyrinogen III + 2 S-Adenosyl-L-methionine <=> Protoporphyrinogen IX + 2 CO2 + 2 L-Methionine + 2 5'-Deoxyadenosine (R06895, EC 1.3.98.3). Catalysed by oxygen-independent coproporphyrinogen III oxidase: hemN (DDD_0205).
Step 9: Protoporphyrinogen IX <=> Protoporphyrin. Protoporphyrinogen IX + 3 Acceptor <=> Protoporphyrin + 3 Reduced acceptor (R12605, EC 1.3.99.-). Catalysed by protoporphyrinogen IX oxidase: DDD_2131.
Step 10: Protoporphyrin <=> Heme. Protoporphyrin + Fe2+ <=> Heme + 2 H+ (R00310, EC 4.98.1.1). Catalysed by protoporphyrin/coproporphyrin ferrochelatase: hemH (DDD_1136).

[Histidine biosynthesis, PRPP => histidine (module M00026, complete in this genome)]
Step 1: 5-Phospho-alpha-D-ribose 1-diphosphate <=> 1-(5-Phospho-D-ribosyl)-ATP. 1-(5-Phospho-D-ribosyl)-ATP + Diphosphate <=> ATP + 5-Phospho-alpha-D-ribose 1-diphosphate (R01071, EC 2.4.2.17). Catalysed by ATP phosphoribosyltransferase: hisG (DDD_0605).
Step 2: 1-(5-Phospho-D-ribosyl)-ATP <=> Phosphoribosyl-AMP. 1-(5-Phospho-D-ribosyl)-ATP + H2O <=> Phosphoribosyl-AMP + Diphosphate (R04035, EC 3.6.1.31). Catalysed by phosphoribosyl-AMP cyclohydrolase / phosphoribosyl-ATP pyrophosphohydrolase: hisIE (DDD_0616).
Step 3: Phosphoribosyl-AMP <=> 5-(5-Phospho-D-ribosylaminoformimino)-1-(5-phosphoribosyl)-imidazole-4-carboxamide. Phosphoribosyl-AMP + H2O <=> 5-(5-Phospho-D-ribosylaminoformimino)-1-(5-phosphoribosyl)-imidazole-4-carboxamide (R04037, EC 3.5.4.19). Catalysed by phosphoribosyl-AMP cyclohydrolase / phosphoribosyl-ATP pyrophosphohydrolase: hisIE.
Step 4: 5-(5-Phospho-D-ribosylaminoformimino)-1-(5-phosphoribosyl)-imidazole-4-carboxamide <=> N-(5'-Phospho-D-1'-ribulosylformimino)-5-amino-1-(5''-phospho-D-ribosyl)-4-imidazolecarboxamide (R04640, EC 5.3.1.16). Catalysed by phosphoribosylformimino-5-aminoimidazole carboxamide ribotide isomerase: hisA (DDD_0611).
Step 5: N-(5'-Phospho-D-1'-ribulosylformimino)-5-amino-1-(5''-phospho-D-ribosyl)-4-imidazolecarboxamide <=> D-erythro-1-(Imidazol-4-yl)glycerol 3-phosphate. N-(5'-Phospho-D-1'-ribulosylformimino)-5-amino-1-(5''-phospho-D-ribosyl)-4-imidazolecarboxamide + L-Glutamine <=> D-erythro-1-(Imidazol-4-yl)glycerol 3-phosphate + 1-(5'-Phosphoribosyl)-5-amino-4-imidazolecarboxamide + L-Glutamate (R04558, EC 4.3.2.10). Catalysed by imidazole glycerol-phosphate synthase subunit HisF: hisF (DDD_0613); imidazole glycerol-phosphate synthase subunit HisH: hisH (DDD_0610).
Step 6: D-erythro-1-(Imidazol-4-yl)glycerol 3-phosphate <=> 3-(Imidazol-4-yl)-2-oxopropyl phosphate. D-erythro-1-(Imidazol-4-yl)glycerol 3-phosphate <=> 3-(Imidazol-4-yl)-2-oxopropyl phosphate + H2O (R03457, EC 4.2.1.19). Catalysed by imidazoleglycerol-phosphate dehydratase / histidinol-phosphatase: hisB (DDD_0609).
Step 7: 3-(Imidazol-4-yl)-2-oxopropyl phosphate <=> L-Histidinol phosphate. L-Histidinol phosphate + 2-Oxoglutarate <=> 3-(Imidazol-4-yl)-2-oxopropyl phosphate + L-Glutamate (R03243, EC 2.6.1.9). Catalysed by histidinol-phosphate aminotransferase: hisC (DDD_0607).
Step 8: L-Histidinol phosphate <=> L-Histidinol. L-Histidinol phosphate + H2O <=> L-Histidinol + Orthophosphate (R03013, EC 3.1.3.15). Catalysed by imidazoleglycerol-phosphate dehydratase / histidinol-phosphatase: hisB.
Step 9: L-Histidinol <=> L-Histidinal. L-Histidinol + NAD+ <=> L-Histidinal + NADH + H+ (R03012, EC 1.1.1.23). Catalysed by histidinol dehydrogenase: hisD (DDD_0606).
Step 10: L-Histidinal <=> L-Histidine. L-Histidinal + H2O + NAD+ <=> L-Histidine + NADH + H+ (R01163, EC 1.1.1.23). Catalysed by histidinol dehydrogenase: hisD.

[Lysine biosynthesis, DAP aminotransferase pathway, aspartate => lysine (module M00527, complete in this genome)]
Step 1: L-Aspartate <=> 4-Phospho-L-aspartate. ATP + L-Aspartate <=> ADP + 4-Phospho-L-aspartate (R00480, EC 2.7.2.4). Catalysed by aspartate kinase: DDD_1800, DDD_3258; bifunctional aspartokinase / homoserine dehydrogenase 1: DDD_3291.
Step 2: 4-Phospho-L-aspartate <=> L-Aspartate 4-semialdehyde. L-Aspartate 4-semialdehyde + Orthophosphate + NADP+ <=> 4-Phospho-L-aspartate + NADPH + H+ (R02291, EC 1.2.1.11). Catalysed by aspartate-semialdehyde dehydrogenase: DDD_1330.
Step 3: L-Aspartate 4-semialdehyde <=> (2S,4S)-4-Hydroxy-2,3,4,5-tetrahydrodipicolinate. L-Aspartate 4-semialdehyde + Pyruvate <=> (2S,4S)-4-Hydroxy-2,3,4,5-tetrahydrodipicolinate + H2O (R10147, EC 4.3.3.7). Catalysed by 4-hydroxy-tetrahydrodipicolinate synthase: dapA (DDD_3599).
Step 4: (2S,4S)-4-Hydroxy-2,3,4,5-tetrahydrodipicolinate <=> 2,3,4,5-Tetrahydrodipicolinate. 2,3,4,5-Tetrahydrodipicolinate + NAD+ + H2O <=> (2S,4S)-4-Hydroxy-2,3,4,5-tetrahydrodipicolinate + NADH + H+ (R04198, EC 1.17.1.8). Catalysed by 4-hydroxy-tetrahydrodipicolinate reductase: dapB (DDD_2855). Alternatively: 2,3,4,5-Tetrahydrodipicolinate + NADP+ + H2O <=> (2S,4S)-4-Hydroxy-2,3,4,5-tetrahydrodipicolinate + NADPH + H+ (R04199, EC 1.17.1.8). Catalysed by 4-hydroxy-tetrahydrodipicolinate reductase: dapB.
Step 5: 2,3,4,5-Tetrahydrodipicolinate <=> LL-2,6-Diaminoheptanedioate. LL-2,6-Diaminoheptanedioate + 2-Oxoglutarate <=> 2,3,4,5-Tetrahydrodipicolinate + L-Glutamate + H2O (R07613, EC 2.6.1.83). Catalysed by LL-diaminopimelate aminotransferase: DDD_1903.
Step 6: LL-2,6-Diaminoheptanedioate <=> meso-2,6-Diaminoheptanedioate (R02735, EC 5.1.1.7). Catalysed by diaminopimelate epimerase: dapF (DDD_2580).
Step 7: meso-2,6-Diaminoheptanedioate <=> L-Lysine. meso-2,6-Diaminoheptanedioate <=> L-Lysine + CO2 (R00451, EC 4.1.1.20). Catalysed by diaminopimelate decarboxylase: lysA (DDD_2865).

[Deoxyribonucleotide biosynthesis, ADP/GDP/CDP/UDP => dATP/dGTP/dCTP/dUTP (module M00053, complete in this genome)]
Step 1: ADP <=> dADP. dADP + Thioredoxin disulfide + H2O <=> Thioredoxin + ADP (R02017, EC 1.17.4.1). Catalysed by ribonucleoside-diphosphate reductase alpha chain: nrdA (DDD_1025); ribonucleoside-diphosphate reductase beta chain: DDD_1024.
Step 2: dADP <=> dATP. ATP + dADP <=> ADP + dATP (R01137, EC 2.7.4.6). Catalysed by nucleoside-diphosphate kinase: ndk (DDD_3275).
Step 3: New starting compound: GDP <=> dGDP. dGDP + Thioredoxin disulfide + H2O <=> GDP + Thioredoxin (R02019, EC 1.17.4.1). Catalysed by ribonucleoside-diphosphate reductase alpha chain: nrdA; ribonucleoside-diphosphate reductase beta chain: DDD_1024.
Step 4: dGDP <=> dGTP. ATP + dGDP <=> ADP + dGTP (R01857, EC 2.7.4.6). Catalysed by nucleoside-diphosphate kinase: ndk.
Step 5: New starting compound: CDP <=> dCDP. dCDP + Thioredoxin disulfide + H2O <=> Thioredoxin + CDP (R02024, EC 1.17.4.1). Catalysed by ribonucleoside-diphosphate reductase alpha chain: nrdA; ribonucleoside-diphosphate reductase beta chain: DDD_1024.
Step 6: dCDP <=> dCTP. ATP + dCDP <=> ADP + dCTP (R02326, EC 2.7.4.6). Catalysed by nucleoside-diphosphate kinase: ndk.
Step 7: New starting compound: UDP <=> dUDP. dUDP + Thioredoxin disulfide + H2O <=> Thioredoxin + UDP (R02018, EC 1.17.4.1). Catalysed by ribonucleoside-diphosphate reductase alpha chain: nrdA; ribonucleoside-diphosphate reductase beta chain: DDD_1024.
Step 8: dUDP <=> dUTP. ATP + dUDP <=> ADP + dUTP (R02331, EC 2.7.4.6). Catalysed by nucleoside-diphosphate kinase: ndk.

[Gluconeogenesis, oxaloacetate => fructose-6P (module M00003, complete in this genome)]
Step 1: Oxaloacetate <=> Phosphoenolpyruvate. ATP + Oxaloacetate <=> ADP + Phosphoenolpyruvate + CO2 (R00341, EC 4.1.1.49). Catalysed by phosphoenolpyruvate carboxykinase (ATP): pckA (DDD_1064).
Step 2: Phosphoenolpyruvate <=> 2-Phospho-D-glycerate. 2-Phospho-D-glycerate <=> Phosphoenolpyruvate + H2O (R00658, EC 4.2.1.11). Catalysed by enolase 1/2/3: eno (DDD_0513).
Step 3: 2-Phospho-D-glycerate <=> 3-Phospho-D-glycerate (R01518, EC 5.4.2.11, 5.4.2.12). Catalysed by 2,3-bisphosphoglycerate-dependent phosphoglycerate mutase: DDD_3316; 2,3-bisphosphoglycerate-independent phosphoglycerate mutase: DDD_2044.
Step 4: 3-Phospho-D-glycerate <=> 3-Phospho-D-glyceroyl phosphate. ATP + 3-Phospho-D-glycerate <=> ADP + 3-Phospho-D-glyceroyl phosphate (R01512, EC 2.7.2.3). Catalysed by phosphoglycerate kinase: pgk (DDD_1429).
Step 5: 3-Phospho-D-glyceroyl phosphate <=> D-Glyceraldehyde 3-phosphate. D-Glyceraldehyde 3-phosphate + Orthophosphate + NAD+ <=> 3-Phospho-D-glyceroyl phosphate + NADH + H+ (R01061, EC 1.2.1.12). Catalysed by glyceraldehyde 3-phosphate dehydrogenase (phosphorylating): DDD_0585, gap (DDD_2575), gapA (DDD_3412).
Step 6: D-Glyceraldehyde 3-phosphate <=> Glycerone phosphate (R01015, EC 5.3.1.1). Catalysed by triosephosphate isomerase (TIM): tpiA (DDD_0050).
Step 7: Glycerone phosphate + D-Glyceraldehyde 3-phosphate <=> D-Fructose 1,6-bisphosphate. D-Fructose 1,6-bisphosphate <=> Glycerone phosphate + D-Glyceraldehyde 3-phosphate (R01068, EC 4.1.2.13). Catalysed by fructose-bisphosphate aldolase, class II: fbaA (DDD_1846).
Step 8: D-Fructose 1,6-bisphosphate <=> D-Fructose 6-phosphate. D-Fructose 1,6-bisphosphate + H2O <=> D-Fructose 6-phosphate + Orthophosphate (R00762, EC 3.1.3.11). Catalysed by fructose-1,6-bisphosphatase I: fbp (DDD_1798).

[Tryptophan biosynthesis, chorismate => tryptophan (module M00023, complete in this genome)]
Step 1: Chorismate <=> Anthranilate. Chorismate + Ammonia <=> Anthranilate + Pyruvate + H2O (R00985, EC 4.1.3.27). Catalysed by anthranilate synthase component I: DDD_0593; anthranilate synthase component II: pabA (DDD_0595). Alternatively: Chorismate + L-Glutamine <=> Anthranilate + Pyruvate + L-Glutamate (R00986, EC 4.1.3.27). Catalysed by anthranilate synthase component I: DDD_0593; anthranilate synthase component II: pabA.
Step 2: Anthranilate <=> N-(5-Phospho-D-ribosyl)anthranilate. N-(5-Phospho-D-ribosyl)anthranilate + Diphosphate <=> Anthranilate + 5-Phospho-alpha-D-ribose 1-diphosphate (R01073, EC 2.4.2.18). Catalysed by anthranilate phosphoribosyltransferase: trpD (DDD_0596).
Step 3: N-(5-Phospho-D-ribosyl)anthranilate <=> 1-(2-Carboxyphenylamino)-1-deoxy-D-ribulose 5-phosphate (R03509, EC 5.3.1.24). Catalysed by phosphoribosylanthranilate isomerase: DDD_0598.
Step 4: 1-(2-Carboxyphenylamino)-1-deoxy-D-ribulose 5-phosphate <=> Indoleglycerol phosphate. 1-(2-Carboxyphenylamino)-1-deoxy-D-ribulose 5-phosphate <=> Indoleglycerol phosphate + CO2 + H2O (R03508, EC 4.1.1.48). Catalysed by indole-3-glycerol phosphate synthase: trpC (DDD_0597).
Step 5: Indoleglycerol phosphate <=> L-Tryptophan. L-Serine + Indoleglycerol phosphate <=> L-Tryptophan + D-Glyceraldehyde 3-phosphate + H2O (R02722, EC 4.2.1.20). Catalysed by tryptophan synthase alpha chain: trpA (DDD_0600); tryptophan synthase beta chain: trpB (DDD_0599).

[Threonine biosynthesis, aspartate => homoserine => threonine (module M00018, complete in this genome)]
Step 1: L-Aspartate <=> 4-Phospho-L-aspartate. Reaction R00480 (DDD_1800, DDD_3258, DDD_3291), as in step 1 of module M00527.
Step 2: 4-Phospho-L-aspartate <=> L-Aspartate 4-semialdehyde. Reaction R02291 (DDD_1330), as in step 2 of module M00527.
